Transport of unknown mechanism in an organism or community that the file does not name
Subsystem of NL_bin_18_pep (JianfengLiu1/Biohydrogen_GEMs_iMeta), a genome-scale metabolic model of an organism or community that the file does not name. It holds 3 reactions.
The model file names no subsystems; reactions are grouped by the subsystem or pathway that their identifiers have in BiGG, VMH, KEGG or MetaCyc, so a group may be only a fragment of its pathway.

1. Release of biotin across the basolatral membrane (BTNTe)
   Biotin [cytosol] <-> Biotin [extracellular space]
   Rhea 28458, 28459; MetaNetX MNXR96333

2. HAMt
   Hydroxylamine [extracellular space] -> Hydroxylamine [cytosol]

3. Thiamine transprot (passive - red blood cell) (THMtrbc)
   Thiamin [extracellular space] <-> Thiamin [cytosol]
   MetaNetX MNXR131128